Organism: Mus musculus
Category: Metabolic

## Summary
A triglyceride (TG, triacylglycerol, TAG, or triacylglyceride) is an ester derived from glycerol and three fatty acids. Triglycerides are the main constituents of body fat in humans and other animals, as well as vegetable fat. They are also present in the blood to enable the bidirectional transference of adipose fat and blood glucose from the liver, and are a major component of human skin oils (Wikipedia). De novo biosynthesis of triglycerides is also known as the phosphatidic acid pathway, and it is mainly associated with the liver and adipose tissue. All membrane-localized enzymes are coloured dark green in the image. First, dihydroxyacetone phosphate (or glycerone phosphate) from glycolysis is used by the cytosolic enzyme glycerol-3-phosphate dehydrogenase [NAD(+)] to synthesize sn-glycerol 3-phosphate. Second, the mitochondrial outer membrane enzyme glycerol-3-phosphate acyltransferase esterifies an acyl-group to the sn-1 position of sn-glycerol 3-phosphate to form 1-acyl-sn-glycerol 3-phosphate (lysophosphatidic acid or LPA). The next three steps are localized to the endoplasmic reticulum membrane. The enzyme 1-acyl-sn-glycerol-3-phosphate acyltransferase converts LPA into phosphatidic acid (1,2-diacyl-sn-glycerol 3-phosphate) by esterifying an acyl-group to the sn-2 position of the glycerol backbone. Next, magnesium-dependent phosphatidate phosphatase catalyzes the conversion of phosphatidic acid into diacylglycerol. Last, the enzyme diacylglycerol O-acyltransferase synthesizes triacylglycerol from diacylglycerol and a fatty acyl-CoA.

## Reactions and transport
1. NADH + Dihydroxyacetone phosphate + Hydrogen Ion => NAD + Glycerol 3-phosphate; catalysed by Glycerol-3-phosphate dehydrogenase [NAD(+)], cytoplasmic (Gpd1)
2. Octanoyl-CoA + Glycerol 3-phosphate => Coenzyme A + LPA(8:0/0:0); catalysed by Glycerol-3-phosphate acyltransferase 1, mitochondrial (Gpam)
3. Transport: LPA(8:0/0:0) [Mitochondrial Outer Membrane] => LPA(8:0/0:0) [Endoplasmic Reticulum Membrane]
4. LPA(8:0/0:0) + Palmityl-CoA => Coenzyme A + PA(8:0/16:0); catalysed by 1-acyl-sn-glycerol-3-phosphate acyltransferase beta (Agpat2)
5. Water + PA(8:0/16:0) => DG(8:0/16:0/0:0) + Phosphate; catalysed by Phosphatidate phosphatase LPIN1 (Lpin1)
6. Stearoyl-CoA + DG(8:0/16:0/0:0) => TG(8:0/16:0/18:0) + Coenzyme A; catalysed by Diacylglycerol O-acyltransferase 1 (Dgat1)

## Linked pathways
Glycolysis via Dihydroxyacetone phosphate

## Proteins
Diacylglycerol O-acyltransferase 1 (Dgat1, Q9Z2A7); Glycerol-3-phosphate acyltransferase 1, mitochondrial (Gpam, Q61586); Phosphatidate phosphatase LPIN1 (Lpin1, Q91ZP3); 1-acyl-sn-glycerol-3-phosphate acyltransferase beta (Agpat2, Q8K3K7); Glycerol-3-phosphate dehydrogenase [NAD(+)], cytoplasmic (Gpd1, P13707)

## Metabolites
Coenzyme A; DG(8:0/16:0/0:0); Dihydroxyacetone phosphate; Glycerol 3-phosphate; Hydrogen Ion; LPA(8:0/0:0); NAD; NADH; Octanoyl-CoA; PA(8:0/16:0); Palmityl-CoA; Phosphate; Stearoyl-CoA; TG(8:0/16:0/18:0); Water

Pathway: De Novo Triacylglycerol Biosynthesis TG(8:0/16:0/18:0) (SMP0101173, PW102213)